Transport, Inner Membrane in endosymbiont of Bathymodiolus septemdierum str Myojin knoll Myojin Knoll
Subsystem of EMBL GEMs endosymbiont of Bathymodiolus septemdierum str Myojin knoll Myojin Knoll, a genome-scale metabolic model of endosymbiont of Bathymodiolus septemdierum str Myojin knoll Myojin Knoll. It holds 79 reactions and 9 genes.
The model file names no subsystems; reactions are grouped by the subsystem or pathway that their identifiers have in BiGG, VMH, KEGG or MetaCyc, so a group may be only a fragment of its pathway.

reaction | equation | compartment | EC | gene rule | PMID
1,2 diacylglycerol transport via flipping (periplasm to cytoplasm, n-C12:0) | 1,2-Diacyl-sn-glycerol (didodecanoyl, n-C12:0) [periplasm] => 1,2-Diacyl-sn-glycerol (didodecanoyl, n-C12:0) [cytosol] | several | - | - | -
1,2 diacylglycerol transport via flipping (periplasm to cytoplasm, n-C14:0) | 1,2-Diacyl-sn-glycerol (ditetradecanoyl, n-C14:0) [periplasm] => 1,2-Diacyl-sn-glycerol (ditetradecanoyl, n-C14:0) [cytosol] | several | - | - | -
1,2 diacylglycerol transport via flipping (periplasm to cytoplasm, n-C14:1) | 1,2-Diacyl-sn-glycerol (ditetradec-7-enoyl, n-C14:1) [periplasm] => 1,2-Diacyl-sn-glycerol (ditetradec-7-enoyl, n-C14:1) [cytosol] | several | - | - | -
1,2 diacylglycerol transport via flipping (periplasm to cytoplasm, n-C16:0) | 1,2-Diacyl-sn-glycerol (dihexadecanoyl, n-C16:0) [periplasm] => 1,2-Diacyl-sn-glycerol (dihexadecanoyl, n-C16:0) [cytosol] | several | - | - | -
1,2 diacylglycerol transport via flipping (periplasm to cytoplasm, n-C16:1) | 1,2-Diacyl-sn-glycerol (dihexadec-9-enoyl, n-C16:1) [periplasm] => 1,2-Diacyl-sn-glycerol (dihexadec-9-enoyl, n-C16:1) [cytosol] | several | - | - | -
1,2 diacylglycerol transport via flipping (periplasm to cytoplasm, n-C18:0) | 1,2-Diacyl-sn-glycerol (dioctadecanoyl, n-C18:0) [periplasm] => 1,2-Diacyl-sn-glycerol (dioctadecanoyl, n-C18:0) [cytosol] | several | - | - | -
1,2 diacylglycerol transport via flipping (periplasm to cytoplasm, n-C18:1) | 1,2-Diacyl-sn-glycerol (dioctadec-11-enoyl, n-C18:1) [periplasm] => 1,2-Diacyl-sn-glycerol (dioctadec-11-enoyl, n-C18:1) [cytosol] | several | - | - | -
2-Acyl-sn-glycero-3-phosphatidate (n-C12:0) transporter via facilitated diffusion (periplasm) | 2-dodecanoyl-sn-glycerol 3-phosphate [periplasm] => 2-dodecanoyl-sn-glycerol 3-phosphate [cytosol] | several | - | - | -
2-Acyl-sn-glycero-3-phosphatidate (n-C14:0) transporter via facilitated diffusion (periplasm) | 2-tetradecanoyl-sn-glycerol 3-phosphate [periplasm] => 2-tetradecanoyl-sn-glycerol 3-phosphate [cytosol] | several | - | - | -
2-Acyl-sn-glycero-3-phosphatidate (n-C16:1) transporter via facilitated diffusion (periplasm) | 2-hexadec-9-enoyl-sn-glycerol 3-phosphate [periplasm] => 2-hexadec-9-enoyl-sn-glycerol 3-phosphate [cytosol] | several | - | - | -
2-Acyl-sn-glycero-3-phosphoethanolamine (n-C14:1) transporter via facilitated diffusion (periplasm) | 2-Acyl-sn-glycero-3-phosphoethanolamine (n-C14:1) [periplasm] => 2-Acyl-sn-glycero-3-phosphoethanolamine (n-C14:1) [cytosol] | several | - | - | -
2-Acyl-sn-glycero-3-phosphoglycerol (n-C16:0) transporter via facilitated diffusion (periplasm) | 2-Acyl-sn-glycero-3-phosphoglycerol (n-C16:0) [periplasm] => 2-Acyl-sn-glycero-3-phosphoglycerol (n-C16:0) [cytosol] | several | - | - | -
2-Acyl-sn-glycero-3-phosphoglycerol (n-C18:0) transporter via facilitated diffusion (periplasm) | 2-Acyl-sn-glycero-3-phosphoglycerol (n-C18:0) [periplasm] => 2-Acyl-sn-glycero-3-phosphoglycerol (n-C18:0) [cytosol] | several | - | - | -
4-hydroxybenzoaldehyde transport in via proton symport  (periplasm) | H+ [periplasm] + 4-Hydroxybenzaldehyde [periplasm] => H+ [cytosol] + 4-Hydroxybenzaldehyde [cytosol] | several | - | - | -
Acetate reversible transport via proton symport (periplasm) | Acetate [periplasm] + H+ [periplasm] <=> Acetate [cytosol] + H+ [cytosol] | several | - | - | -
D-alanyl-D-alanine (DalaDala) transport via ABC system (periplasm) | ATP [cytosol] + H2O [cytosol] + D-Alanyl-D-alanine [periplasm] => ADP [cytosol] + D-Alanyl-D-alanine [cytosol] + H+ [cytosol] + Phosphate [cytosol] | several | - | - | -
Aerobactin transport via ABC system (periplasm) | ATP [cytosol] + H2O [cytosol] + Aerobactin [periplasm] => ADP [cytosol] + Aerobactin [cytosol] + H+ [cytosol] + Phosphate [cytosol] | several | - | - | -
L-arginine transport via ABC system (periplasm) | ATP [cytosol] + H2O [cytosol] + L-Arginine [periplasm] => ADP [cytosol] + L-Arginine [cytosol] + H+ [cytosol] + Phosphate [cytosol] | several | 3.6.3.21 | WP_066044504.1 and WP_066044506.1 and WP_066044507.1 and WP_066044510.1 | -
L-asparagine reversible transport via proton symport (periplasm) | L-Asparagine [periplasm] + H+ [periplasm] <=> L-Asparagine [cytosol] + H+ [cytosol] | several | - | - | -
L-aspartate transport via ABC system (periplasm) | ATP [cytosol] + H2O [cytosol] + L-Aspartate [periplasm] => ADP [cytosol] + L-Aspartate [cytosol] + H+ [cytosol] + Phosphate [cytosol] | several | 3.6.3.21 | WP_066044504.1 and WP_066044506.1 and WP_066044507.1 and WP_066044510.1 | -
Butyrate transport via proton symport, reversible (periplasm) | Butyrate (n-C4:0) [periplasm] + H+ [periplasm] <=> Butyrate (n-C4:0) [cytosol] + H+ [cytosol] | several | - | - | -
CO2 transporter via diffusion (periplasm) | CO2 [periplasm] <=> CO2 [cytosol] | several | - | none (spontaneous) | -
M-diaminopimelic acid ABC transport (periplasm) | ATP [cytosol] + H2O [cytosol] + Meso-2,6-Diaminoheptanedioate [periplasm] => Meso-2,6-Diaminoheptanedioate [cytosol] + ADP [cytosol] + H+ [cytosol] + Phosphate [cytosol] | several | - | - | -
Ethanol reversible transport via diffusion (periplasm) | Ethanol [periplasm] <=> Ethanol [cytosol] | several | - | none (spontaneous) | -
Iron (II) transport via ABC system (GTP) (periplasm) | GTP [cytosol] + H2O [cytosol] + Fe2+ [periplasm] => Fe2+ [cytosol] + GDP [cytosol] + H+ [cytosol] + Phosphate [cytosol] | several | - | WP_066045743.1 | -
Iron (III) transport via ABC system (GTP) (periplasm) | GTP [cytosol] + H2O [cytosol] + Fe3+ [periplasm] => Fe3+ [cytosol] + GDP [cytosol] + H+ [cytosol] + Phosphate [cytosol] | several | - | WP_066045743.1 | -
Enterochelin transport2 via ABC system periplasm | ATP [cytosol] + Enterochelin [cytosol] + H2O [cytosol] => ADP [cytosol] + H+ [cytosol] + Phosphate [cytosol] + Enterochelin [periplasm] | several | - | WP_066044808.1 | -
D-glucuronate transport via proton symport, reversible (periplasm) | D-Glucuronate [periplasm] + H+ [periplasm] <=> D-Glucuronate [cytosol] + H+ [cytosol] | several | - | - | -
L-glutamate transport via ABC system (periplasm) | ATP [cytosol] + H2O [cytosol] + L-Glutamate [periplasm] => ADP [cytosol] + L-Glutamate [cytosol] + H+ [cytosol] + Phosphate [cytosol] | several | 3.6.3.21 | WP_066044504.1 and WP_066044506.1 and WP_066044507.1 and WP_066044510.1 | -
Glycerol transport via channel (periplasm) | Glycerol [cytosol] <=> Glycerol [periplasm] | several | - | none (spontaneous) | -
H2O transport via diffusion (periplasm) | H2O [periplasm] <=> H2O [cytosol] | several | - | none (spontaneous) | -
Hydrogen transport diffusion (periplasm) | H2 [periplasm] <=> H2 [cytosol] | several | - | none (spontaneous) | -
Hexanoate transport via proton symport, reversible (periplasm) | H+ [periplasm] + Hexanoate (n-C6:0) [periplasm] <=> H+ [cytosol] + Hexanoate (n-C6:0) [cytosol] | several | - | - | -
L-histidine transport via ABC system (periplasm) | ATP [cytosol] + H2O [cytosol] + L-Histidine [periplasm] => ADP [cytosol] + H+ [cytosol] + L-Histidine [cytosol] + Phosphate [cytosol] | several | 3.6.3.21 | WP_066044504.1 and WP_066044506.1 and WP_066044507.1 and WP_066044510.1 | -
L-isoleucine transport via ABC system (periplasm) | ATP [cytosol] + H2O [cytosol] + L-Isoleucine [periplasm] => ADP [cytosol] + H+ [cytosol] + L-Isoleucine [cytosol] + Phosphate [cytosol] | several | - | WP_066044504.1 and WP_066044506.1 and WP_066044507.1 and WP_066044510.1 | -
KDO(2)-lipid IV A transport via ABC system (periplasm) | ATP [cytosol] + H2O [cytosol] + KDO(2)-lipid IV(A) [cytosol] => ADP [cytosol] + H+ [cytosol] + Phosphate [cytosol] + KDO(2)-lipid IV(A) [periplasm] | several | - | WP_066043873.1 or WP_066046050.1 | -
L-leucine transport via ABC system (periplasm) | ATP [cytosol] + H2O [cytosol] + L-Leucine [periplasm] => ADP [cytosol] + H+ [cytosol] + L-Leucine [cytosol] + Phosphate [cytosol] | several | - | WP_066044504.1 and WP_066044506.1 and WP_066044507.1 and WP_066044510.1 | -
L-leucine reversible transport via proton symport (periplasm) | H+ [periplasm] + L-Leucine [periplasm] <=> H+ [cytosol] + L-Leucine [cytosol] | several | - | - | -
L-lysine transport in via proton symport (periplasm) | H+ [periplasm] + L-Lysine [periplasm] => H+ [cytosol] + L-Lysine [cytosol] | several | - | - | -
Methanol reversible transport via diffusion (periplasm) | Methanol [periplasm] <=> Methanol [cytosol] | several | - | none (spontaneous) | -
L-methionine transport via ABC system (periplasm) | ATP [cytosol] + H2O [cytosol] + L-Methionine [periplasm] => ADP [cytosol] + H+ [cytosol] + L-Methionine [cytosol] + Phosphate [cytosol] | several | - | WP_066044504.1 and WP_066044506.1 and WP_066044507.1 and WP_066044510.1 | -
Nitrate transport in via proton symport (periplasm) | H+ [periplasm] + Nitrate [periplasm] => H+ [cytosol] + Nitrate [cytosol] | several | - | WP_066042453.1 | -
Oxalate:Formate antiporter (periplasm) | Formate [cytosol] + Oxalate [periplasm] <=> Oxalate [cytosol] + Formate [periplasm] | several | - | - | -
Phosphatidate transport via ABC system (n-C12:0, periplasm) | ATP [cytosol] + H2O [cytosol] + 1,2-didodecanoyl-sn-glycerol 3-phosphate [cytosol] => ADP [cytosol] + H+ [cytosol] + Phosphate [cytosol] + 1,2-didodecanoyl-sn-glycerol 3-phosphate [periplasm] | several | - | WP_066043873.1 or WP_066046050.1 | -
Phosphatidate transport via ABC system (n-C14:0, periplasm) | ATP [cytosol] + H2O [cytosol] + 1,2-ditetradecanoyl-sn-glycerol 3-phosphate [cytosol] => ADP [cytosol] + H+ [cytosol] + Phosphate [cytosol] + 1,2-ditetradecanoyl-sn-glycerol 3-phosphate [periplasm] | several | - | WP_066043873.1 or WP_066046050.1 | -
Phosphatidate transport via ABC system (n-C14:1, periplasm) | ATP [cytosol] + H2O [cytosol] + 1,2-ditetradec-7-enoyl-sn-glycerol 3-phosphate [cytosol] => ADP [cytosol] + H+ [cytosol] + Phosphate [cytosol] + 1,2-ditetradec-7-enoyl-sn-glycerol 3-phosphate [periplasm] | several | - | WP_066043873.1 or WP_066046050.1 | -
Phosphatidate transport via ABC system (n-C16:0, periplasm) | ATP [cytosol] + H2O [cytosol] + 1,2-dihexadecanoyl-sn-glycerol 3-phosphate [cytosol] => ADP [cytosol] + H+ [cytosol] + Phosphate [cytosol] + 1,2-dihexadecanoyl-sn-glycerol 3-phosphate [periplasm] | several | - | WP_066043873.1 or WP_066046050.1 | -
Phosphatidate transport via ABC system (n-C16:1, periplasm) | ATP [cytosol] + H2O [cytosol] + 1,2-dihexadec-9-enoyl-sn-glycerol 3-phosphate [cytosol] => ADP [cytosol] + H+ [cytosol] + Phosphate [cytosol] + 1,2-dihexadec-9-enoyl-sn-glycerol 3-phosphate [periplasm] | several | - | WP_066043873.1 or WP_066046050.1 | -
Phosphatidate transport via ABC system (n-C18:0, periplasm) | ATP [cytosol] + H2O [cytosol] + 1,2-dioctadecanoyl-sn-glycerol 3-phosphate [cytosol] => ADP [cytosol] + H+ [cytosol] + Phosphate [cytosol] + 1,2-dioctadecanoyl-sn-glycerol 3-phosphate [periplasm] | several | - | WP_066043873.1 or WP_066046050.1 | -
Phosphatidate transport via ABC system (n-C18:1, periplasm) | ATP [cytosol] + H2O [cytosol] + 1,2-dioctadec-11-enoyl-sn-glycerol 3-phosphate [cytosol] => ADP [cytosol] + H+ [cytosol] + Phosphate [cytosol] + 1,2-dioctadec-11-enoyl-sn-glycerol 3-phosphate [periplasm] | several | - | WP_066043873.1 or WP_066046050.1 | -
Phenylacetaldehyde reversible transport via proton symport (periplasm) | H+ [periplasm] + Phenylacetaldehyde [periplasm] <=> H+ [cytosol] + Phenylacetaldehyde [cytosol] | several | - | - | -
Phosphatidylethanolamine transport via ABC system (n-C12:0, periplasm) | ATP [cytosol] + H2O [cytosol] + Phosphatidylethanolamine (didodecanoyl, n-C12:0) [cytosol] => ADP [cytosol] + H+ [cytosol] + Phosphate [cytosol] + Phosphatidylethanolamine (didodecanoyl, n-C12:0) [periplasm] | several | - | WP_066043873.1 or WP_066046050.1 | -
Phosphatidylethanolamine transport via ABC system (n-C14:0, periplasm) | ATP [cytosol] + H2O [cytosol] + Phosphatidylethanolamine (ditetradecanoyl, n-C14:0) [cytosol] => ADP [cytosol] + H+ [cytosol] + Phosphate [cytosol] + Phosphatidylethanolamine (ditetradecanoyl, n-C14:0) [periplasm] | several | - | WP_066043873.1 or WP_066046050.1 | -
Phosphatidylethanolamine transport via ABC system (n-C14:1, periplasm) | ATP [cytosol] + H2O [cytosol] + Phosphatidylethanolamine (ditetradec-7-enoyl, n-C14:1) [cytosol] => ADP [cytosol] + H+ [cytosol] + Phosphate [cytosol] + Phosphatidylethanolamine (ditetradec-7-enoyl, n-C14:1) [periplasm] | several | - | WP_066043873.1 or WP_066046050.1 | -
Phosphatidylethanolamine transport via ABC system (n-C16:0, periplasm) | ATP [cytosol] + H2O [cytosol] + Phosphatidylethanolamine (dihexadecanoyl, n-C16:0) [cytosol] => ADP [cytosol] + H+ [cytosol] + Phosphate [cytosol] + Phosphatidylethanolamine (dihexadecanoyl, n-C16:0) [periplasm] | several | - | WP_066043873.1 or WP_066046050.1 | -
Phosphatidylethanolamine transport via ABC system (n-C16:1, periplasm) | ATP [cytosol] + H2O [cytosol] + Phosphatidylethanolamine (dihexadec-9enoyl, n-C16:1) [cytosol] => ADP [cytosol] + H+ [cytosol] + Phosphate [cytosol] + Phosphatidylethanolamine (dihexadec-9enoyl, n-C16:1) [periplasm] | several | - | WP_066043873.1 or WP_066046050.1 | -
Phosphatidylethanolamine transport via ABC system (n-C18:0, periplasm) | ATP [cytosol] + H2O [cytosol] + Phosphatidylethanolamine (dioctadecanoyl, n-C18:0) [cytosol] => ADP [cytosol] + H+ [cytosol] + Phosphate [cytosol] + Phosphatidylethanolamine (dioctadecanoyl, n-C18:0) [periplasm] | several | - | WP_066043873.1 or WP_066046050.1 | -
Phosphatidylethanolamine transport via ABC system (n-C18:1, periplasm) | ATP [cytosol] + H2O [cytosol] + Phosphatidylethanolamine (dioctadec-11-enoyl, n-C18:1) [cytosol] => ADP [cytosol] + H+ [cytosol] + Phosphate [cytosol] + Phosphatidylethanolamine (dioctadec-11-enoyl, n-C18:1) [periplasm] | several | - | WP_066043873.1 or WP_066046050.1 | -
Phosphatidylglycerol transport via ABC system (n-C12:0, periplasm) | ATP [cytosol] + H2O [cytosol] + Phosphatidylglycerol (didodecanoyl, n-C12:0) [cytosol] => ADP [cytosol] + H+ [cytosol] + Phosphate [cytosol] + Phosphatidylglycerol (didodecanoyl, n-C12:0) [periplasm] | several | - | WP_066043873.1 or WP_066046050.1 | -
Phosphatidylglycerol transport via ABC system (n-C14:0, periplasm) | ATP [cytosol] + H2O [cytosol] + Phosphatidylglycerol (ditetradecanoyl, n-C14:0) [cytosol] => ADP [cytosol] + H+ [cytosol] + Phosphate [cytosol] + Phosphatidylglycerol (ditetradecanoyl, n-C14:0) [periplasm] | several | - | WP_066043873.1 or WP_066046050.1 | -
Phosphatidylglycerol transport via ABC system (n-C14:1, periplasm) | ATP [cytosol] + H2O [cytosol] + Phosphatidylglycerol (ditetradec-7-enoyl, n-C14:1) [cytosol] => ADP [cytosol] + H+ [cytosol] + Phosphate [cytosol] + Phosphatidylglycerol (ditetradec-7-enoyl, n-C14:1) [periplasm] | several | - | WP_066043873.1 or WP_066046050.1 | -
Phosphatidylglycerol transport via ABC system (n-C16:0, periplasm) | ATP [cytosol] + H2O [cytosol] + Phosphatidylglycerol (dihexadecanoyl, n-C16:0) [cytosol] => ADP [cytosol] + H+ [cytosol] + Phosphate [cytosol] + Phosphatidylglycerol (dihexadecanoyl, n-C16:0) [periplasm] | several | - | WP_066043873.1 or WP_066046050.1 | -
Phosphatidylglycerol transport via ABC system (n-C16:1, periplasm) | ATP [cytosol] + H2O [cytosol] + Phosphatidylglycerol (dihexadec-9-enoyl, n-C16:1) [cytosol] => ADP [cytosol] + H+ [cytosol] + Phosphate [cytosol] + Phosphatidylglycerol (dihexadec-9-enoyl, n-C16:1) [periplasm] | several | - | WP_066043873.1 or WP_066046050.1 | -
Phosphatidylglycerol transport via ABC system (n-C18:0, periplasm) | ATP [cytosol] + H2O [cytosol] + Phosphatidylglycerol (dioctadecanoyl, n-C18:0) [cytosol] => ADP [cytosol] + H+ [cytosol] + Phosphate [cytosol] + Phosphatidylglycerol (dioctadecanoyl, n-C18:0) [periplasm] | several | - | WP_066043873.1 or WP_066046050.1 | -
Phosphatidylglycerol transport via ABC system (n-C18:1, periplasm) | ATP [cytosol] + H2O [cytosol] + Phosphatidylglycerol (dioctadec-11-enoyl, n-C18:1) [cytosol] => ADP [cytosol] + H+ [cytosol] + Phosphate [cytosol] + Phosphatidylglycerol (dioctadec-11-enoyl, n-C18:1) [periplasm] | several | - | WP_066043873.1 or WP_066046050.1 | -
Phosphatidylglycerophosphate transport via ABC system (n-C12:0, periplasm) | ATP [cytosol] + H2O [cytosol] + Phosphatidylglycerophosphate (didodecanoyl, n-C12:0) [cytosol] => ADP [cytosol] + H+ [cytosol] + Phosphate [cytosol] + Phosphatidylglycerophosphate (didodecanoyl, n-C12:0) [periplasm] | several | - | WP_066043873.1 or WP_066046050.1 | -
Phosphatidylglycerophosphate transport via ABC system (n-C14:0, periplasm) | ATP [cytosol] + H2O [cytosol] + Phosphatidylglycerophosphate (ditetradecanoyl, n-C14:0) [cytosol] => ADP [cytosol] + H+ [cytosol] + Phosphate [cytosol] + Phosphatidylglycerophosphate (ditetradecanoyl, n-C14:0) [periplasm] | several | - | WP_066043873.1 or WP_066046050.1 | -
Phosphatidylglycerophosphate transport via ABC system (n-C14:1, periplasm) | ATP [cytosol] + H2O [cytosol] + Phosphatidylglycerophosphate (ditetradec-7-enoyl, n-C14:1) [cytosol] => ADP [cytosol] + H+ [cytosol] + Phosphate [cytosol] + Phosphatidylglycerophosphate (ditetradec-7-enoyl, n-C14:1) [periplasm] | several | - | WP_066043873.1 or WP_066046050.1 | -
Phosphatidylglycerophosphate transport via ABC system (n-C16:0, periplasm) | ATP [cytosol] + H2O [cytosol] + Phosphatidylglycerophosphate (dihexadecanoyl, n-C16:0) [cytosol] => ADP [cytosol] + H+ [cytosol] + Phosphate [cytosol] + Phosphatidylglycerophosphate (dihexadecanoyl, n-C16:0) [periplasm] | several | - | WP_066043873.1 or WP_066046050.1 | -
Phosphatidylglycerophosphate transport via ABC system (n-C16:1, periplasm) | ATP [cytosol] + H2O [cytosol] + Phosphatidylglycerophosphate (dihexadec-9-enoyl, n-C16:1) [cytosol] => ADP [cytosol] + H+ [cytosol] + Phosphate [cytosol] + Phosphatidylglycerophosphate (dihexadec-9-enoyl, n-C16:1) [periplasm] | several | - | WP_066043873.1 or WP_066046050.1 | -
Phosphatidylglycerophosphate transport via ABC system (n-C18:0, periplasm) | ATP [cytosol] + H2O [cytosol] + Phosphatidylglycerophosphate (dioctadecanoyl, n-C18:0) [cytosol] => ADP [cytosol] + H+ [cytosol] + Phosphate [cytosol] + Phosphatidylglycerophosphate (dioctadecanoyl, n-C18:0) [periplasm] | several | - | WP_066043873.1 or WP_066046050.1 | -
Phosphatidylglycerophosphate transport via ABC system (n-C18:1, periplasm) | ATP [cytosol] + H2O [cytosol] + Phosphatidylglycerophosphate (dioctadec-11-enoyl, n-C18:1) [cytosol] => ADP [cytosol] + H+ [cytosol] + Phosphate [cytosol] + Phosphatidylglycerophosphate (dioctadec-11-enoyl, n-C18:1) [periplasm] | several | - | WP_066043873.1 or WP_066046050.1 | -
Na+/Propionate symporter (periplasm) | Sodium [periplasm] + Propionate (n-C3:0) [periplasm] => Sodium [cytosol] + Propionate (n-C3:0) [cytosol] | several | - | - | -
L-proline transport via ABC system (periplasm) | ATP [cytosol] + H2O [cytosol] + L-Proline [periplasm] => ADP [cytosol] + H+ [cytosol] + Phosphate [cytosol] + L-Proline [cytosol] | several | - | WP_066044504.1 and WP_066044506.1 and WP_066044507.1 and WP_066044510.1 | -
L-Prolinylglycine (Pro-Gly) transport via ABC system (periplasm) | ATP [cytosol] + H2O [cytosol] + L-Prolinylglycine [periplasm] => ADP [cytosol] + H+ [cytosol] + Phosphate [cytosol] + L-Prolinylglycine [cytosol] | several | - | - | -
Pyruvate reversible transport via proton symport (periplasm) | H+ [periplasm] + Pyruvate [periplasm] <=> H+ [cytosol] + Pyruvate [cytosol] | several | - | - | -
Salmochelin S4 transport via ABC system periplasm | ATP [cytosol] + H2O [cytosol] + Salmochelin-S4 [cytosol] => ADP [cytosol] + H+ [cytosol] + Phosphate [cytosol] + Salmochelin-S4 [periplasm] | several | - | WP_066044808.1 | -
Toluene transport via diffusion | Toluene [periplasm] <=> Toluene [cytosol] | several | - | - | -
L-valine transport via ABC system (periplasm) | ATP [cytosol] + H2O [cytosol] + L-Valine [periplasm] => ADP [cytosol] + H+ [cytosol] + Phosphate [cytosol] + L-Valine [cytosol] | several | - | WP_066044504.1 and WP_066044506.1 and WP_066044507.1 and WP_066044510.1 | -

Genes: WP_066044504.1, WP_066044506.1, WP_066044507.1, WP_066044510.1, WP_066045743.1, WP_066044808.1, WP_066043873.1, WP_066046050.1, WP_066042453.1